Path2Models BMID000000141444: Glycerolipid metabolism
Organism: Bacteroides fragilis (strain ATCC 25285 / NCTC 9343)
4 reactions and 6 genes.
The model assigns no subsystems; reactions are grouped by the KEGG pathway of their KEGG reaction, so a group may be only a fragment of its pathway. Arrows are two-way because the pipeline did not curate directions.

- 3-[alpha-D-galactosyl-(1->6)-beta-D-galactosyl]-1,2-diacyl-sn-glycerol + H2O <-> D-galactopyranose + 1,2-diacyl-3-beta-D-galactosyl-sn-glycerol in the intracellular. Digalactosyl-diacylglycerol galactohydrolase (EC 3.2.1.22), encoded by BF0233 or BF0498 or BF1418 or BF4189.
- a 1,2-diacylglycerol-3-phosphate + CoA <-> 1-acyl-sn-glycerol 3-phosphate + acyl-CoA in the intracellular. acyl-CoA:1-acyl-sn-glycerol-3-phosphate 2-O-acyltransferase (EC 2.3.1.51), encoded by BF2983.
- H(+) + a 1,2-diacylglycerol-3-phosphate + ADP <-> ATP + 1,2-diacyl-sn-glycerol in the intracellular. ATP:1,2-diacylglycerol 3-phosphotransferase (EC 2.7.1.107), encoded by BF2222.
- 1,2-diacyl-sn-glycerol + phosphate <-> a 1,2-diacylglycerol-3-phosphate + H2O in the intracellular. 1,2-diacyl-sn-glycerol 3-phosphate phosphohydrolase (EC 3.1.3.4, 3.1.3.81), encoded by BF2222.

Genes: BF2983, BF0233, BF0498, BF1418, BF4189, BF2222